iso-bile acids biosynthesis I in an organism or community that the file does not name
Subsystem of C_beijerinckii_13821 (DriesClose/Validation-PaRMMoSaHN), a genome-scale metabolic model of an organism or community that the file does not name. It holds 8 reactions and 3 genes.

reaction | equation | compartment | EC | gene rule | PMID
rxn02890_c0: 3alpha-Hydroxy-5beta-cholanate:NAD+ oxidoreductase | NAD + Lithocholate <-> H+ + NADH + 3-Oxo-5beta-cholanate | cytosol | 1.1.1.52 | EGBHEG_18890 | -
rxn41954_c0: 3beta-hydroxycholanate 3-dehydrogenase (NAD+) forming isoLCA | NAD + Isolithocholate <-> H+ + NADH + 3-Oxo-5beta-cholanate | cytosol | 1.1.1.391 | EGBHEG_03160 or EGBHEG_12445 or EGBHEG_18890 | -
rxn21854_c0: 3,7,12-trioxo-5beta-cholanate dehydrogenase | NAD + Cholate <-> H+ + NADH + (5beta,7alpha,12alpha)-7,12-dihydroxy-3-oxocholan-24-oate | cytosol | 1.1.1.52 | EGBHEG_18890 | -
rxn21855_c0: 3beta-hydroxysteroid dehydrogenase | H+ + NADH + (5beta,7alpha,12alpha)-7,12-dihydroxy-3-oxocholan-24-oate <-> NAD + (3beta,5beta,7alpha,12alpha)-3,7,12-trihydroxycholan-24-oate | cytosol | 1.1.1.391 | EGBHEG_03160 or EGBHEG_12445 or EGBHEG_18890 | -
rxn42927_c0: 3beta-hydroxycholanate 3-dehydrogenase (NAD+) forming isoDCA | NAD + 3beta,12alpha-dihydroxy-5beta-cholan-24-oate <-> H+ + NADH + (5beta,12alpha)-12-hydroxy-3-oxocholan-24-oate | cytosol | 1.1.1.391 | EGBHEG_03160 or EGBHEG_12445 or EGBHEG_18890 | -
rxn45097_c0: 3alpha-hydroxycholanate dehydrogenase (NAD+) utilizing DCA | NAD + Deoxycholate <-> H+ + NADH + (5beta,12alpha)-12-hydroxy-3-oxocholan-24-oate | cytosol | 1.1.1.52 | EGBHEG_18890 | -
rxn90075_c0: 3-alpha hydroxysteroid dehydrogenase, NAD+ dependent | NAD [cytosol] + Cholate [extracellular space] <-> H+ [cytosol] + NADH [cytosol] + (5beta,7alpha,12alpha)-7,12-dihydroxy-3-oxocholan-24-oate [extracellular space] | several | 1.1.1.52 | EGBHEG_18890 | -
rxn90076_c0: 3-beta hydroxysteroid dehydrogenase, NAD+ dependent | H+ [cytosol] + NADH [cytosol] + (5beta,7alpha,12alpha)-7,12-dihydroxy-3-oxocholan-24-oate [extracellular space] <-> NAD [cytosol] + (3beta,5beta,7alpha,12alpha)-3,7,12-trihydroxycholan-24-oate [extracellular space] | several | 1.1.1.391 | EGBHEG_03160 or EGBHEG_12445 or EGBHEG_18890 | -